One subsystem of Nitrosomonas_0 (cgj-tang/MAMBO_MCMC_run), a genome-scale metabolic model of Nitrosomonas europaea ATCC 19718: 10 reactions and 1 gene.
The model file names no subsystems; reactions are grouped by the subsystem or pathway that their identifiers have in BiGG, VMH, KEGG or MetaCyc, so a group may be only a fragment of its pathway.

1. rxn11726, EC 3.1.2.-
   H2O + (7Z,10Z,13Z,16Z)-Docosatetraenoyl-CoA <=> CoA + 2 H+ + Adrenic acid  (cytosol_0)
   Genes: fig|228410.6.peg.1016

2. rxn11723, EC 3.1.2.-
   H2O + Nervonoyl-CoA <=> CoA + 2 H+ + Nervonic acid  (cytosol_0)
   Genes: fig|228410.6.peg.1016

3. rxn11724, EC 3.1.2.-
   H2O + (7Z,10Z,13Z,16Z,19Z)-Docosapentaenoyl-CoA <=> CoA + 2 H+ + Docosapentaenoic acid  (cytosol_0)
   Genes: fig|228410.6.peg.1016

4. rxn11721, EC 3.1.2.-
   H2O + Icosenoyl-CoA <=> CoA + 2 H+ + Icosenoic acid  (cytosol_0)
   Genes: fig|228410.6.peg.1016

5. rxn11719, EC 3.1.2.-
   H2O + Behenoyl-CoA <=> CoA + H+ + Docosanoate  (cytosol_0)
   Genes: fig|228410.6.peg.1016

6. rxn11722, EC 3.1.2.-
   H2O + Docosenoyl-CoA <=> CoA + 2 H+ + Erucic acid  (cytosol_0)
   Genes: fig|228410.6.peg.1016

7. rxn11801, EC 3.1.2.-
   H2O + (13Z,16Z)-Docosadi-13,16-enoyl-CoA <=> CoA + 2 H+ + 13,16-Docosadienoic acid  (cytosol_0)
   Genes: fig|228410.6.peg.1016

8. rxn11727, EC 3.1.2.-
   H2O + (11Z,14Z,17Z)-Icosatrienoyl-CoA <=> CoA + 2 H+ + ETA  (cytosol_0)
   Genes: fig|228410.6.peg.1016

9. rxn11720, EC 3.1.2.-
   H2O + Lignoceroyl-CoA <=> CoA + 2 H+ + tetracosanoate  (cytosol_0)
   Genes: fig|228410.6.peg.1016

10. rxn11725, EC 3.1.2.-
   H2O + (11Z,14Z)-Icosadienoyl-CoA <=> CoA + 2 H+ + Icosadienoic acid  (cytosol_0)
   Genes: fig|228410.6.peg.1016

Subsystem: Biosynthesis of unsaturated fatty acids